# Metabolic pathways - Salicibibacter cibi (part 1 of 7)
KEGG pathway scib01100
Organism: Salicibibacter cibi (Prokaryotes > Bacteria > Bacilli > Salicibibacter)
The steps and any description are KEGG's general ones. This genome's genes are matched to them by orthology.
Class: Pathway map

Fatty acid biosynthesis, elongation (module M00083, complete in this genome):
(1) Acetyl-[acyl-carrier protein] + Malonyl-[acyl-carrier protein] <=> Acetoacetyl-[acp]. Acetyl-[acyl-carrier protein] + Malonyl-[acyl-carrier protein] <=> Acetoacetyl-[acp] + CO2 + Acyl-carrier protein (R04355, EC 2.3.1.179). Catalysed by 3-oxoacyl-[acyl-carrier-protein] synthase II: fabF (HUG20_13690).
(2) Acetoacetyl-[acp] <=> (3R)-3-Hydroxybutanoyl-[acyl-carrier protein]. (3R)-3-Hydroxybutanoyl-[acyl-carrier protein] + NADP+ <=> Acetoacetyl-[acp] + NADPH + H+ (R04533, EC 1.1.1.100). Catalysed by 3-oxoacyl-[acyl-carrier protein] reductase: HUG20_01535, HUG20_02140, HUG20_02170, HUG20_09440, HUG20_10020, HUG20_11335, fabG (HUG20_11695), HUG20_11775, fabG (HUG20_11885), fabG (HUG20_12055), HUG20_15290.
(3) (3R)-3-Hydroxybutanoyl-[acyl-carrier protein] <=> But-2-enoyl-[acyl-carrier protein]. (3R)-3-Hydroxybutanoyl-[acyl-carrier protein] <=> But-2-enoyl-[acyl-carrier protein] + H2O (R04428, EC 4.2.1.59). Catalysed by 3-hydroxyacyl-[acyl-carrier-protein] dehydratase: fabZ (HUG20_18020).
(4) But-2-enoyl-[acyl-carrier protein] <=> Butyryl-[acp]. Butyryl-[acp] + NAD+ <=> But-2-enoyl-[acyl-carrier protein] + NADH + H+ (R04429, EC 1.3.1.9). Catalysed by enoyl-[acyl-carrier protein] reductase I: fabI (HUG20_13365). Alternatively: Butyryl-[acp] + NADP+ <=> But-2-enoyl-[acyl-carrier protein] + NADPH + H+ (R04430, EC 1.3.1.10, 1.3.1.104). Catalysed by enoyl-[acyl-carrier protein] reductase I: fabI; enoyl-[acyl-carrier protein] reductase III: fabL (HUG20_05875).
(5) Butyryl-[acp] + Malonyl-[acyl-carrier protein] <=> 3-Oxohexanoyl-[acp]. Butyryl-[acp] + Malonyl-[acyl-carrier protein] <=> 3-Oxohexanoyl-[acp] + CO2 + Acyl-carrier protein (R04952, EC 2.3.1.179). Catalysed by 3-oxoacyl-[acyl-carrier-protein] synthase II: fabF.
(6) 3-Oxohexanoyl-[acp] <=> (3R)-3-Hydroxyhexanoyl-[acyl-carrier protein]. (3R)-3-Hydroxyhexanoyl-[acyl-carrier protein] + NADP+ <=> 3-Oxohexanoyl-[acp] + NADPH + H+ (R04953, EC 1.1.1.100). Catalysed by 3-oxoacyl-[acyl-carrier protein] reductase: HUG20_01535, HUG20_02140, HUG20_02170, HUG20_09440, HUG20_10020, HUG20_11335, fabG, HUG20_11775, HUG20_15290.
(7) (3R)-3-Hydroxyhexanoyl-[acyl-carrier protein] <=> trans-Hex-2-enoyl-[acp]. (3R)-3-Hydroxyhexanoyl-[acyl-carrier protein] <=> trans-Hex-2-enoyl-[acp] + H2O (R04954, EC 4.2.1.59). Catalysed by 3-hydroxyacyl-[acyl-carrier-protein] dehydratase: fabZ.
(8) trans-Hex-2-enoyl-[acp] <=> Hexanoyl-[acp]. Hexanoyl-[acp] + NAD+ <=> trans-Hex-2-enoyl-[acp] + NADH + H+ (R04955, EC 1.3.1.9). Catalysed by enoyl-[acyl-carrier protein] reductase I: fabI. Alternatively: Hexanoyl-[acp] + NADP+ <=> trans-Hex-2-enoyl-[acp] + NADPH + H+ (R04956, EC 1.3.1.10, 1.3.1.104). Catalysed by enoyl-[acyl-carrier protein] reductase I: fabI; enoyl-[acyl-carrier protein] reductase III: fabL.
(9) Hexanoyl-[acp] + Malonyl-[acyl-carrier protein] <=> 3-Oxooctanoyl-[acp]. Hexanoyl-[acp] + Malonyl-[acyl-carrier protein] <=> 3-Oxooctanoyl-[acp] + CO2 + Acyl-carrier protein (R04957, EC 2.3.1.179). Catalysed by 3-oxoacyl-[acyl-carrier-protein] synthase II: fabF.
(10) 3-Oxooctanoyl-[acp] <=> (3R)-3-Hydroxyoctanoyl-[acyl-carrier protein]. (3R)-3-Hydroxyoctanoyl-[acyl-carrier protein] + NADP+ <=> 3-Oxooctanoyl-[acp] + NADPH + H+ (R04536, EC 1.1.1.100). Catalysed by 3-oxoacyl-[acyl-carrier protein] reductase: HUG20_01535, HUG20_02140, HUG20_02170, HUG20_09440, HUG20_10020, HUG20_11335, fabG, HUG20_11775, HUG20_15290.
(11) (3R)-3-Hydroxyoctanoyl-[acyl-carrier protein] <=> trans-Oct-2-enoyl-[acp]. (3R)-3-Hydroxyoctanoyl-[acyl-carrier protein] <=> trans-Oct-2-enoyl-[acp] + H2O (R04537, EC 4.2.1.59). Catalysed by 3-hydroxyacyl-[acyl-carrier-protein] dehydratase: fabZ.
(12) trans-Oct-2-enoyl-[acp] <=> Octanoyl-[acp]. Octanoyl-[acp] + NAD+ <=> trans-Oct-2-enoyl-[acp] + NADH + H+ (R04958, EC 1.3.1.9). Catalysed by enoyl-[acyl-carrier protein] reductase I: fabI. Alternatively: Octanoyl-[acp] + NADP+ <=> trans-Oct-2-enoyl-[acp] + NADPH + H+ (R04959, EC 1.3.1.10, 1.3.1.104). Catalysed by enoyl-[acyl-carrier protein] reductase I: fabI; enoyl-[acyl-carrier protein] reductase III: fabL.
(13) Octanoyl-[acp] + Malonyl-[acyl-carrier protein] <=> 3-Oxodecanoyl-[acp]. Octanoyl-[acp] + Malonyl-[acyl-carrier protein] <=> 3-Oxodecanoyl-[acp] + CO2 + Acyl-carrier protein (R04960, EC 2.3.1.179). Catalysed by 3-oxoacyl-[acyl-carrier-protein] synthase II: fabF.
(14) 3-Oxodecanoyl-[acp] <=> (3R)-3-Hydroxydecanoyl-[acyl-carrier protein]. (3R)-3-Hydroxydecanoyl-[acyl-carrier protein] + NADP+ <=> 3-Oxodecanoyl-[acp] + NADPH (R04534, EC 1.1.1.100). Catalysed by 3-oxoacyl-[acyl-carrier protein] reductase: HUG20_01535, HUG20_02140, HUG20_02170, HUG20_09440, HUG20_10020, HUG20_11335, fabG, HUG20_11775, HUG20_15290.
(15) (3R)-3-Hydroxydecanoyl-[acyl-carrier protein] <=> trans-Dec-2-enoyl-[acp]. (3R)-3-Hydroxydecanoyl-[acyl-carrier protein] <=> trans-Dec-2-enoyl-[acp] + H2O (R04535, EC 4.2.1.59). Catalysed by 3-hydroxyacyl-[acyl-carrier-protein] dehydratase: fabZ.
(16) trans-Dec-2-enoyl-[acp] <=> Decanoyl-[acp]. Decanoyl-[acp] + NAD+ <=> trans-Dec-2-enoyl-[acp] + NADH + H+ (R04961, EC 1.3.1.9). Catalysed by enoyl-[acyl-carrier protein] reductase I: fabI. Alternatively: Decanoyl-[acp] + NADP+ <=> trans-Dec-2-enoyl-[acp] + NADPH + H+ (R04962, EC 1.3.1.10, 1.3.1.104). Catalysed by enoyl-[acyl-carrier protein] reductase I: fabI; enoyl-[acyl-carrier protein] reductase III: fabL.
(17) Decanoyl-[acp] + Malonyl-[acyl-carrier protein] <=> 3-Oxododecanoyl-[acp]. Decanoyl-[acp] + Malonyl-[acyl-carrier protein] <=> 3-Oxododecanoyl-[acp] + CO2 + Acyl-carrier protein (R04963, EC 2.3.1.179). Catalysed by 3-oxoacyl-[acyl-carrier-protein] synthase II: fabF.
(18) 3-Oxododecanoyl-[acp] <=> (3R)-3-Hydroxydodecanoyl-[acyl-carrier protein]. (3R)-3-Hydroxydodecanoyl-[acyl-carrier protein] + NADP+ <=> 3-Oxododecanoyl-[acp] + NADPH + H+ (R04964, EC 1.1.1.100). Catalysed by 3-oxoacyl-[acyl-carrier protein] reductase: HUG20_01535, HUG20_02140, HUG20_02170, HUG20_09440, HUG20_10020, HUG20_11335, fabG, HUG20_11775, HUG20_15290.
(19) (3R)-3-Hydroxydodecanoyl-[acyl-carrier protein] <=> trans-Dodec-2-enoyl-[acp]. (3R)-3-Hydroxydodecanoyl-[acyl-carrier protein] <=> trans-Dodec-2-enoyl-[acp] + H2O (R04965, EC 4.2.1.59). Catalysed by 3-hydroxyacyl-[acyl-carrier-protein] dehydratase: fabZ.
(20) trans-Dodec-2-enoyl-[acp] <=> Dodecanoyl-[acyl-carrier protein]. Dodecanoyl-[acyl-carrier protein] + NAD+ <=> trans-Dodec-2-enoyl-[acp] + NADH + H+ (R04724, EC 1.3.1.9). Catalysed by enoyl-[acyl-carrier protein] reductase I: fabI. Alternatively: Dodecanoyl-[acyl-carrier protein] + NADP+ <=> trans-Dodec-2-enoyl-[acp] + NADPH + H+ (R04725, EC 1.3.1.10, 1.3.1.104). Catalysed by enoyl-[acyl-carrier protein] reductase I: fabI; enoyl-[acyl-carrier protein] reductase III: fabL.
(21) Dodecanoyl-[acyl-carrier protein] + Malonyl-[acyl-carrier protein] <=> 3-Oxotetradecanoyl-[acp]. Dodecanoyl-[acyl-carrier protein] + Malonyl-[acyl-carrier protein] <=> 3-Oxotetradecanoyl-[acp] + CO2 + Acyl-carrier protein (R04726, EC 2.3.1.179). Catalysed by 3-oxoacyl-[acyl-carrier-protein] synthase II: fabF.
(22) 3-Oxotetradecanoyl-[acp] <=> (3R)-3-Hydroxytetradecanoyl-[acyl-carrier protein]. (3R)-3-Hydroxytetradecanoyl-[acyl-carrier protein] + NADP+ <=> 3-Oxotetradecanoyl-[acp] + NADPH + H+ (R04566, EC 1.1.1.100). Catalysed by 3-oxoacyl-[acyl-carrier protein] reductase: HUG20_01535, HUG20_02140, HUG20_02170, HUG20_09440, HUG20_10020, HUG20_11335, fabG, HUG20_11775, HUG20_15290.
(23) (3R)-3-Hydroxytetradecanoyl-[acyl-carrier protein] <=> trans-Tetradec-2-enoyl-[acp]. (3R)-3-Hydroxytetradecanoyl-[acyl-carrier protein] <=> trans-Tetradec-2-enoyl-[acp] + H2O (R04568, EC 4.2.1.59). Catalysed by 3-hydroxyacyl-[acyl-carrier-protein] dehydratase: fabZ.
(24) trans-Tetradec-2-enoyl-[acp] <=> Tetradecanoyl-[acp]. Tetradecanoyl-[acp] + NAD+ <=> trans-Tetradec-2-enoyl-[acp] + NADH + H+ (R04966, EC 1.3.1.9). Catalysed by enoyl-[acyl-carrier protein] reductase I: fabI. Alternatively: Tetradecanoyl-[acp] + NADP+ <=> trans-Tetradec-2-enoyl-[acp] + NADPH + H+ (R04967, EC 1.3.1.10, 1.3.1.104). Catalysed by enoyl-[acyl-carrier protein] reductase I: fabI; enoyl-[acyl-carrier protein] reductase III: fabL.
(25) Tetradecanoyl-[acp] + Malonyl-[acyl-carrier protein] <=> 3-Oxohexadecanoyl-[acp]. Tetradecanoyl-[acp] + Malonyl-[acyl-carrier protein] <=> 3-Oxohexadecanoyl-[acp] + CO2 + Acyl-carrier protein (R04968, EC 2.3.1.179). Catalysed by 3-oxoacyl-[acyl-carrier-protein] synthase II: fabF.
(26) 3-Oxohexadecanoyl-[acp] <=> (3R)-3-Hydroxypalmitoyl-[acyl-carrier protein]. (3R)-3-Hydroxypalmitoyl-[acyl-carrier protein] + NADP+ <=> 3-Oxohexadecanoyl-[acp] + NADPH + H+ (R04543, EC 1.1.1.100). Catalysed by 3-oxoacyl-[acyl-carrier protein] reductase: HUG20_01535, HUG20_02140, HUG20_02170, HUG20_09440, HUG20_10020, HUG20_11335, fabG, HUG20_11775, HUG20_15290.
(27) (3R)-3-Hydroxypalmitoyl-[acyl-carrier protein] <=> trans-Hexadec-2-enoyl-[acp]. (3R)-3-Hydroxypalmitoyl-[acyl-carrier protein] <=> trans-Hexadec-2-enoyl-[acp] + H2O (R04544, EC 4.2.1.59). Catalysed by 3-hydroxyacyl-[acyl-carrier-protein] dehydratase: fabZ.
(28) trans-Hexadec-2-enoyl-[acp] <=> Hexadecanoyl-[acp]. Hexadecanoyl-[acp] + NAD+ <=> trans-Hexadec-2-enoyl-[acp] + NADH + H+ (R04969, EC 1.3.1.9). Catalysed by enoyl-[acyl-carrier protein] reductase I: fabI. Alternatively: Hexadecanoyl-[acp] + NADP+ <=> trans-Hexadec-2-enoyl-[acp] + NADPH + H+ (R04970, EC 1.3.1.10, 1.3.1.104). Catalysed by enoyl-[acyl-carrier protein] reductase I: fabI; enoyl-[acyl-carrier protein] reductase III: fabL.

beta-Oxidation (module M00087, complete in this genome):
(1) Palmitoyl-CoA <=> trans-Hexadec-2-enoyl-CoA. Palmitoyl-CoA + FAD <=> trans-Hexadec-2-enoyl-CoA + FADH2 (R01279, EC 1.3.8.7). Catalysed by acyl-CoA dehydrogenase: HUG20_01460, HUG20_01525, HUG20_10540, HUG20_10560, HUG20_10870, HUG20_11665, HUG20_11700, HUG20_11860, HUG20_11890.
(2) trans-Hexadec-2-enoyl-CoA <=> (S)-3-Hydroxyhexadecanoyl-CoA. (S)-3-Hydroxyhexadecanoyl-CoA <=> trans-Hexadec-2-enoyl-CoA + H2O (R04738, EC 4.2.1.17). Catalysed by enoyl-CoA hydratase: HUG20_03735.
(3) (S)-3-Hydroxyhexadecanoyl-CoA <=> 3-Oxopalmitoyl-CoA. (S)-3-Hydroxyhexadecanoyl-CoA + NAD+ <=> 3-Oxopalmitoyl-CoA + NADH + H+ (R04737, EC 1.1.1.35). Catalysed by 3-hydroxyacyl-CoA dehydrogenase: HUG20_16560.
(4) 3-Oxopalmitoyl-CoA <=> Tetradecanoyl-CoA + Acetyl-CoA. Tetradecanoyl-CoA + Acetyl-CoA <=> CoA + 3-Oxopalmitoyl-CoA (R03991, EC 2.3.1.16). Catalysed by acetyl-CoA acyltransferase: HUG20_01540, HUG20_10750, HUG20_16555.
(5) Tetradecanoyl-CoA <=> trans-Tetradec-2-enoyl-CoA. Tetradecanoyl-CoA + FAD <=> trans-Tetradec-2-enoyl-CoA + FADH2 (R03990, EC 1.3.8.7). Catalysed by acyl-CoA dehydrogenase: HUG20_01460, HUG20_01525, HUG20_10540, HUG20_10560, HUG20_10870, HUG20_11665, HUG20_11700, HUG20_11860, HUG20_11890.
(6) trans-Tetradec-2-enoyl-CoA <=> (S)-3-Hydroxytetradecanoyl-CoA. (S)-3-Hydroxytetradecanoyl-CoA <=> trans-Tetradec-2-enoyl-CoA + H2O (R04740, EC 4.2.1.17). Catalysed by enoyl-CoA hydratase: HUG20_03735.
(7) (S)-3-Hydroxytetradecanoyl-CoA <=> 3-Oxotetradecanoyl-CoA. (S)-3-Hydroxytetradecanoyl-CoA + NAD+ <=> 3-Oxotetradecanoyl-CoA + NADH (R04739, EC 1.1.1.35). Catalysed by 3-hydroxyacyl-CoA dehydrogenase: HUG20_16560.
(8) 3-Oxotetradecanoyl-CoA <=> Lauroyl-CoA + Acetyl-CoA. Lauroyl-CoA + Acetyl-CoA <=> CoA + 3-Oxotetradecanoyl-CoA (R03858, EC 2.3.1.16). Catalysed by acetyl-CoA acyltransferase: HUG20_01540, HUG20_10750, HUG20_16555.
(9) Lauroyl-CoA <=> 2-trans-Dodecenoyl-CoA. Lauroyl-CoA + FAD <=> 2-trans-Dodecenoyl-CoA + FADH2 (R03857, EC 1.3.8.7). Catalysed by acyl-CoA dehydrogenase: HUG20_01460, HUG20_01525, HUG20_10540, HUG20_10560, HUG20_10870, HUG20_11665, HUG20_11700, HUG20_11860, HUG20_11890.
(10) 2-trans-Dodecenoyl-CoA <=> (S)-3-Hydroxydodecanoyl-CoA. (S)-3-Hydroxydodecanoyl-CoA <=> 2-trans-Dodecenoyl-CoA + H2O (R04170, EC 4.2.1.17). Catalysed by enoyl-CoA hydratase: HUG20_03735.
(11) (S)-3-Hydroxydodecanoyl-CoA <=> 3-Oxododecanoyl-CoA. (S)-3-Hydroxydodecanoyl-CoA + NAD+ <=> 3-Oxododecanoyl-CoA + NADH + H+ (R04741, EC 1.1.1.35). Catalysed by 3-hydroxyacyl-CoA dehydrogenase: HUG20_16560.
(12) 3-Oxododecanoyl-CoA <=> Decanoyl-CoA + Acetyl-CoA. Decanoyl-CoA + Acetyl-CoA <=> CoA + 3-Oxododecanoyl-CoA (R04742, EC 2.3.1.16). Catalysed by acetyl-CoA acyltransferase: HUG20_01540, HUG20_10750, HUG20_16555.
(13) Decanoyl-CoA <=> trans-Dec-2-enoyl-CoA. Decanoyl-CoA + FAD <=> trans-Dec-2-enoyl-CoA + FADH2 (R04754, EC 1.3.8.7). Catalysed by acyl-CoA dehydrogenase: HUG20_01460, HUG20_01525, HUG20_10540, HUG20_10560, HUG20_10870, HUG20_11665, HUG20_11700, HUG20_11860, HUG20_11890.
(14) trans-Dec-2-enoyl-CoA <=> (S)-Hydroxydecanoyl-CoA. (S)-Hydroxydecanoyl-CoA <=> trans-Dec-2-enoyl-CoA + H2O (R04744, EC 4.2.1.17). Catalysed by enoyl-CoA hydratase: HUG20_03735.
(15) (S)-Hydroxydecanoyl-CoA <=> 3-Oxodecanoyl-CoA. (S)-Hydroxydecanoyl-CoA + NAD+ <=> 3-Oxodecanoyl-CoA + NADH + H+ (R04743, EC 1.1.1.35). Catalysed by 3-hydroxyacyl-CoA dehydrogenase: HUG20_16560.
(16) 3-Oxodecanoyl-CoA <=> Octanoyl-CoA + Acetyl-CoA. Octanoyl-CoA + Acetyl-CoA <=> CoA + 3-Oxodecanoyl-CoA (R03778, EC 2.3.1.16). Catalysed by acetyl-CoA acyltransferase: HUG20_01540, HUG20_10750, HUG20_16555.
(17) Octanoyl-CoA <=> trans-Oct-2-enoyl-CoA. Octanoyl-CoA + FAD <=> trans-Oct-2-enoyl-CoA + FADH2 (R03777, EC 1.3.8.7). Catalysed by acyl-CoA dehydrogenase: HUG20_01460, HUG20_01525, HUG20_10540, HUG20_10560, HUG20_10870, HUG20_11665, HUG20_11700, HUG20_11860, HUG20_11890.
(18) trans-Oct-2-enoyl-CoA <=> (S)-3-Hydroxyoctanoyl-CoA. (S)-3-Hydroxyoctanoyl-CoA <=> trans-Oct-2-enoyl-CoA + H2O (R04746, EC 4.2.1.17). Catalysed by enoyl-CoA hydratase: HUG20_03735.
(19) (S)-3-Hydroxyoctanoyl-CoA <=> 3-Oxooctanoyl-CoA. (S)-3-Hydroxyoctanoyl-CoA + NAD+ <=> 3-Oxooctanoyl-CoA + NADH + H+ (R04745, EC 1.1.1.35). Catalysed by 3-hydroxyacyl-CoA dehydrogenase: HUG20_16560.
(20) 3-Oxooctanoyl-CoA <=> Hexanoyl-CoA + Acetyl-CoA. Hexanoyl-CoA + Acetyl-CoA <=> CoA + 3-Oxooctanoyl-CoA (R04747, EC 2.3.1.16). Catalysed by acetyl-CoA acyltransferase: HUG20_01540, HUG20_10750, HUG20_16555.
(21) Hexanoyl-CoA <=> trans-Hex-2-enoyl-CoA. Hexanoyl-CoA + FAD <=> trans-Hex-2-enoyl-CoA + FADH2 (R04751, EC 1.3.8.1, 1.3.8.7). Catalysed by butyryl-CoA dehydrogenase: HUG20_18325; acyl-CoA dehydrogenase: HUG20_01460, HUG20_01525, HUG20_10540, HUG20_10560, HUG20_10870, HUG20_11665, HUG20_11700, HUG20_11860, HUG20_11890.
(22) trans-Hex-2-enoyl-CoA <=> (S)-Hydroxyhexanoyl-CoA. Reaction R04749. No gene is listed for this step.
(23) (S)-Hydroxyhexanoyl-CoA <=> 3-Oxohexanoyl-CoA. (S)-Hydroxyhexanoyl-CoA + NAD+ <=> 3-Oxohexanoyl-CoA + NADH + H+ (R04748, EC 1.1.1.35). Catalysed by 3-hydroxyacyl-CoA dehydrogenase: HUG20_16560.
(24) 3-Oxohexanoyl-CoA <=> Butanoyl-CoA + Acetyl-CoA. Acetyl-CoA + Butanoyl-CoA <=> CoA + 3-Oxohexanoyl-CoA (R01177, EC 2.3.1.16, 2.3.1.9). Catalysed by acetyl-CoA C-acetyltransferase: HUG20_09510, HUG20_10445, HUG20_10555, HUG20_10595, HUG20_10630, HUG20_11705, HUG20_11895, HUG20_18330; acetyl-CoA acyltransferase: HUG20_01540, HUG20_10750, HUG20_16555.
(25) Butanoyl-CoA <=> Crotonoyl-CoA. Butanoyl-CoA + FAD <=> FADH2 + Crotonoyl-CoA (R01175, EC 1.3.8.1, 1.3.8.7). Catalysed by butyryl-CoA dehydrogenase: HUG20_18325; acyl-CoA dehydrogenase: HUG20_01460, HUG20_01525, HUG20_10540, HUG20_10560, HUG20_10870, HUG20_11665, HUG20_11700, HUG20_11860, HUG20_11890.
(26) Crotonoyl-CoA <=> (S)-3-Hydroxybutanoyl-CoA. (S)-3-Hydroxybutanoyl-CoA <=> Crotonoyl-CoA + H2O (R03026, EC 4.2.1.150, 4.2.1.17). Catalysed by short-chain-enoyl-CoA hydratase: HUG20_10450; enoyl-CoA hydratase: HUG20_03735.
(27) (S)-3-Hydroxybutanoyl-CoA <=> Acetoacetyl-CoA. (S)-3-Hydroxybutanoyl-CoA + NAD+ <=> Acetoacetyl-CoA + NADH + H+ (R01975, EC 1.1.1.35). Catalysed by 3-hydroxyacyl-CoA dehydrogenase: HUG20_16560.
(28) Acetoacetyl-CoA <=> Acetyl-CoA. 2 Acetyl-CoA <=> CoA + Acetoacetyl-CoA (R00238, EC 2.3.1.16, 2.3.1.9). Catalysed by acetyl-CoA C-acetyltransferase: HUG20_09510, HUG20_10445, HUG20_10555, HUG20_10595, HUG20_10630, HUG20_11705, HUG20_11895, HUG20_18330; acetyl-CoA acyltransferase: HUG20_01540, HUG20_10750, HUG20_16555.

Citrate cycle (TCA cycle, Krebs cycle) (module M00009, complete in this genome):
(1) Acetyl-CoA + Oxaloacetate <=> Citrate. Citrate + CoA <=> Acetyl-CoA + H2O + Oxaloacetate (R00351, EC 2.3.3.1, 2.3.3.5). Catalysed by citrate synthase: mmgD (HUG20_05440), citZ (HUG20_15165).
(2) Citrate <=> Isocitrate. Citrate <=> cis-Aconitate + H2O (R01325, EC 4.2.1.3). Catalysed by aconitate hydratase: HUG20_01760, acnA (HUG20_09665). Then: Isocitrate <=> cis-Aconitate + H2O (R01900, EC 4.2.1.3). Catalysed by aconitate hydratase: HUG20_01760, acnA. Alternatively: Citrate <=> Isocitrate (R01324, EC 4.2.1.3). Catalysed by aconitate hydratase: HUG20_01760, acnA.
(3) Isocitrate <=> 2-Oxoglutarate. Isocitrate + NADP+ <=> Oxalosuccinate + NADPH + H+ (R01899, EC 1.1.1.42). Catalysed by isocitrate dehydrogenase: icd (HUG20_15160). Then: Oxalosuccinate <=> 2-Oxoglutarate + CO2 (R00268, EC 1.1.1.42). Catalysed by isocitrate dehydrogenase: icd. Alternatively: Isocitrate + NADP+ <=> 2-Oxoglutarate + CO2 + NADPH + H+ (R00267, EC 1.1.1.42). Catalysed by isocitrate dehydrogenase: icd.
(4) 2-Oxoglutarate + Enzyme N6-(lipoyl)lysine => [Dihydrolipoyllysine-residue succinyltransferase] S-succinyldihydrolipoyllysine. 2-Oxoglutarate + Thiamin diphosphate <=> 3-Carboxy-1-hydroxypropyl-ThPP + CO2 (R00621, EC 1.2.4.2). Catalysed by 2-oxoglutarate dehydrogenase E1 component: HUG20_08800. Then: 3-Carboxy-1-hydroxypropyl-ThPP + Enzyme N6-(lipoyl)lysine <=> [Dihydrolipoyllysine-residue succinyltransferase] S-succinyldihydrolipoyllysine + Thiamin diphosphate (R03316, EC 1.2.4.2). Catalysed by 2-oxoglutarate dehydrogenase E1 component: HUG20_08800. Alternatively: 2-Oxoglutarate + Enzyme N6-(lipoyl)lysine <=> [Dihydrolipoyllysine-residue succinyltransferase] S-succinyldihydrolipoyllysine + CO2 (R01700, EC 1.2.4.2). Catalysed by 2-oxoglutarate dehydrogenase E1 component: HUG20_08800.
(5) [Dihydrolipoyllysine-residue succinyltransferase] S-succinyldihydrolipoyllysine => Succinyl-CoA + Enzyme N6-(dihydrolipoyl)lysine. Succinyl-CoA + Enzyme N6-(dihydrolipoyl)lysine <=> CoA + [Dihydrolipoyllysine-residue succinyltransferase] S-succinyldihydrolipoyllysine (R02570, EC 2.3.1.61). Catalysed by 2-oxoglutarate dehydrogenase E2 component (dihydrolipoamide succinyltransferase): odhB (HUG20_08805).
(6) Enzyme N6-(dihydrolipoyl)lysine <=> Enzyme N6-(lipoyl)lysine. Enzyme N6-(dihydrolipoyl)lysine + NAD+ <=> Enzyme N6-(lipoyl)lysine + NADH + H+ (R07618, EC 1.8.1.4). Catalysed by dihydrolipoyl dehydrogenase: lpdA (HUG20_07750), lpdA (HUG20_12660).
(7) Succinyl-CoA <=> Succinate. ATP + Succinate + CoA <=> ADP + Orthophosphate + Succinyl-CoA (R00405, EC 6.2.1.5). Catalysed by succinyl-CoA synthetase alpha subunit: sucD (HUG20_10425); succinyl-CoA synthetase beta subunit: sucC (HUG20_10430). Alternatively: Succinyl-CoA + Acetate <=> Acetyl-CoA + Succinate (R10343, EC 2.8.3.18). Catalysed by succinyl-CoA:acetate CoA-transferase: HUG20_17055.
(8) Succinate <=> Fumarate. Quinone + Succinate <=> Hydroquinone + Fumarate (R02164, EC 1.3.5.1). Catalysed by succinate dehydrogenase flavoprotein subunit: sdhA (HUG20_14490); succinate dehydrogenase iron-sulfur subunit: sdhB (HUG20_14485); succinate dehydrogenase cytochrome b subunit: HUG20_14495.
(9) Fumarate <=> (S)-Malate. (S)-Malate <=> Fumarate + H2O (R01082, EC 4.2.1.2). Catalysed by fumarate hydratase subunit alpha: HUG20_10860; fumarate hydratase subunit beta: HUG20_10855; fumarate hydratase, class II: fumC (HUG20_13215).
(10) (S)-Malate <=> Oxaloacetate. (S)-Malate + NAD+ <=> Oxaloacetate + NADH + H+ (R00342, EC 1.1.1.37). Catalysed by malate dehydrogenase: mdh (HUG20_15155). Alternatively: (S)-Malate + Quinone <=> Oxaloacetate + Hydroquinone (R00361, EC 1.1.5.4). Catalysed by malate dehydrogenase (quinone): HUG20_17050.

Valine/isoleucine biosynthesis, pyruvate => valine / 2-oxobutanoate => isoleucine (module M00019, complete in this genome):
(1) Pyruvate <=> (S)-2-Acetolactate. (S)-2-Acetolactate + CO2 <=> 2 Pyruvate (R00226, EC 2.2.1.6). Catalysed by acetolactate synthase I/II/III large subunit: HUG20_11320, HUG20_13240, ilvB (HUG20_14405), HUG20_16290; acetolactate synthase I/III small subunit: ilvN (HUG20_14400).
(2) (S)-2-Acetolactate <=> 3-Hydroxy-3-methyl-2-oxobutanoic acid (R05071, EC 1.1.1.86). Catalysed by ketol-acid reductoisomerase: ilvC (HUG20_14395).
(3) 3-Hydroxy-3-methyl-2-oxobutanoic acid => (R)-2,3-Dihydroxy-3-methylbutanoate. (R)-2,3-Dihydroxy-3-methylbutanoate + NADP+ <=> 3-Hydroxy-3-methyl-2-oxobutanoic acid + NADPH + H+ (R04440, EC 1.1.1.86). Catalysed by ketol-acid reductoisomerase: ilvC.
Alternative to steps 2-3: (S)-2-Acetolactate => (R)-2,3-Dihydroxy-3-methylbutanoate. (R)-2,3-Dihydroxy-3-methylbutanoate + NADP+ <=> (S)-2-Acetolactate + NADPH + H+ (R04439, EC 1.1.1.86). Catalysed by ketol-acid reductoisomerase: ilvC.
(4) (R)-2,3-Dihydroxy-3-methylbutanoate <=> 3-Methyl-2-oxobutanoic acid. (R)-2,3-Dihydroxy-3-methylbutanoate <=> 3-Methyl-2-oxobutanoic acid + H2O (R04441, EC 4.2.1.9). Catalysed by dihydroxy-acid dehydratase: HUG20_02245, ilvD (HUG20_05430).
(5) 3-Methyl-2-oxobutanoic acid <=> L-Valine. L-Valine + 2-Oxoglutarate <=> 3-Methyl-2-oxobutanoic acid + L-Glutamate (R01214, EC 2.6.1.42). Catalysed by branched-chain amino acid aminotransferase: ilvE (HUG20_14410), HUG20_17110.
(6) New starting compound: 2-Oxobutanoate <=> (S)-2-Aceto-2-hydroxybutanoate. Pyruvate + 2-Oxobutanoate <=> (S)-2-Aceto-2-hydroxybutanoate + CO2 (R08648, EC 2.2.1.6). Catalysed by acetolactate synthase I/II/III large subunit: HUG20_11320, HUG20_13240, ilvB, HUG20_16290; acetolactate synthase I/III small subunit: ilvN.
(7) (S)-2-Aceto-2-hydroxybutanoate <=> (R)-3-Hydroxy-3-methyl-2-oxopentanoate (R05069, EC 1.1.1.86). Catalysed by ketol-acid reductoisomerase: ilvC.
(8) (R)-3-Hydroxy-3-methyl-2-oxopentanoate => (R)-2,3-Dihydroxy-3-methylpentanoate. (R)-2,3-Dihydroxy-3-methylpentanoate + NADP+ <=> (R)-3-Hydroxy-3-methyl-2-oxopentanoate + NADPH + H+ (R05068, EC 1.1.1.86). Catalysed by ketol-acid reductoisomerase: ilvC.
(9) (R)-2,3-Dihydroxy-3-methylpentanoate <=> (S)-3-Methyl-2-oxopentanoic acid. (R)-2,3-Dihydroxy-3-methylpentanoate <=> (S)-3-Methyl-2-oxopentanoic acid + H2O (R05070, EC 4.2.1.9). Catalysed by dihydroxy-acid dehydratase: HUG20_02245, ilvD.
(10) (S)-3-Methyl-2-oxopentanoic acid <=> L-Isoleucine. L-Isoleucine + 2-Oxoglutarate <=> (S)-3-Methyl-2-oxopentanoic acid + L-Glutamate (R02199, EC 2.6.1.42). Catalysed by branched-chain amino acid aminotransferase: ilvE, HUG20_17110.

De novo purine biosynthesis, PRPP + glutamine => IMP (module M00048, complete in this genome):
(1) 5-Phospho-alpha-D-ribose 1-diphosphate + L-Glutamine <=> 5-Phosphoribosylamine. 5-Phosphoribosylamine + Diphosphate + L-Glutamate <=> L-Glutamine + 5-Phospho-alpha-D-ribose 1-diphosphate + H2O (R01072, EC 2.4.2.14). Catalysed by amidophosphoribosyltransferase: HUG20_05030.
(2) 5-Phosphoribosylamine <=> 5'-Phosphoribosylglycinamide. ATP + 5-Phosphoribosylamine + Glycine <=> ADP + Orthophosphate + 5'-Phosphoribosylglycinamide (R04144, EC 6.3.4.13). Catalysed by phosphoribosylamine---glycine ligase: purD (HUG20_05050).
(3) 5'-Phosphoribosylglycinamide <=> 5'-Phosphoribosyl-N-formylglycinamide. 10-Formyltetrahydrofolate + 5'-Phosphoribosylglycinamide <=> Tetrahydrofolate + 5'-Phosphoribosyl-N-formylglycinamide (R04325, EC 2.1.2.2). Catalysed by phosphoribosylglycinamide formyltransferase 1: purN (HUG20_05040).
(4) 5'-Phosphoribosyl-N-formylglycinamide <=> 2-(Formamido)-N1-(5'-phosphoribosyl)acetamidine. ATP + 5'-Phosphoribosyl-N-formylglycinamide + L-Glutamine + H2O <=> ADP + Orthophosphate + 2-(Formamido)-N1-(5'-phosphoribosyl)acetamidine + L-Glutamate (R04463, EC 6.3.5.3). Catalysed by phosphoribosylformylglycinamidine synthase subunit PurS: purS (HUG20_05015); phosphoribosylformylglycinamidine synthase subunit PurQ / glutaminase: purQ (HUG20_05020); phosphoribosylformylglycinamidine synthase subunit PurL: purL (HUG20_05025).
(5) 2-(Formamido)-N1-(5'-phosphoribosyl)acetamidine <=> Aminoimidazole ribotide. ATP + 2-(Formamido)-N1-(5'-phosphoribosyl)acetamidine <=> ADP + Orthophosphate + Aminoimidazole ribotide (R04208, EC 6.3.3.1). Catalysed by phosphoribosylformylglycinamidine cyclo-ligase: HUG20_05035.
(6) Aminoimidazole ribotide <=> 5-Carboxyamino-1-(5-phospho-D-ribosyl)imidazole. ATP + Aminoimidazole ribotide + HCO3- <=> ADP + Orthophosphate + 5-Carboxyamino-1-(5-phospho-D-ribosyl)imidazole (R07404, EC 6.3.4.18). Catalysed by 5-(carboxyamino)imidazole ribonucleotide synthase: purK (HUG20_05000).
(7) 5-Carboxyamino-1-(5-phospho-D-ribosyl)imidazole <=> 1-(5-Phospho-D-ribosyl)-5-amino-4-imidazolecarboxylate (R07405, EC 5.4.99.18). Catalysed by 5-(carboxyamino)imidazole ribonucleotide mutase: purE (HUG20_04995).
(8) 1-(5-Phospho-D-ribosyl)-5-amino-4-imidazolecarboxylate <=> 1-(5'-Phosphoribosyl)-5-amino-4-(N-succinocarboxamide)-imidazole. ATP + 1-(5-Phospho-D-ribosyl)-5-amino-4-imidazolecarboxylate + L-Aspartate <=> ADP + Orthophosphate + 1-(5'-Phosphoribosyl)-5-amino-4-(N-succinocarboxamide)-imidazole (R04591, EC 6.3.2.6). Catalysed by phosphoribosylaminoimidazole-succinocarboxamide synthase: HUG20_05010.
(9) 1-(5'-Phosphoribosyl)-5-amino-4-(N-succinocarboxamide)-imidazole <=> 1-(5'-Phosphoribosyl)-5-amino-4-imidazolecarboxamide. 1-(5'-Phosphoribosyl)-5-amino-4-(N-succinocarboxamide)-imidazole <=> Fumarate + 1-(5'-Phosphoribosyl)-5-amino-4-imidazolecarboxamide (R04559, EC 4.3.2.2). Catalysed by adenylosuccinate lyase: purB (HUG20_05005).
(10) 1-(5'-Phosphoribosyl)-5-amino-4-imidazolecarboxamide <=> 1-(5'-Phosphoribosyl)-5-formamido-4-imidazolecarboxamide. 10-Formyltetrahydrofolate + 1-(5'-Phosphoribosyl)-5-amino-4-imidazolecarboxamide <=> Tetrahydrofolate + 1-(5'-Phosphoribosyl)-5-formamido-4-imidazolecarboxamide (R04560, EC 2.1.2.3). Catalysed by phosphoribosylaminoimidazolecarboxamide formyltransferase / IMP cyclohydrolase: purH (HUG20_05045).
(11) 1-(5'-Phosphoribosyl)-5-formamido-4-imidazolecarboxamide <=> IMP. IMP + H2O <=> 1-(5'-Phosphoribosyl)-5-formamido-4-imidazolecarboxamide (R01127, EC 3.5.4.10). Catalysed by phosphoribosylaminoimidazolecarboxamide formyltransferase / IMP cyclohydrolase: purH.

Histidine biosynthesis, PRPP => histidine (module M00026, complete in this genome):
(1) 5-Phospho-alpha-D-ribose 1-diphosphate <=> 1-(5-Phospho-D-ribosyl)-ATP. 1-(5-Phospho-D-ribosyl)-ATP + Diphosphate <=> ATP + 5-Phospho-alpha-D-ribose 1-diphosphate (R01071, EC 2.4.2.17). Catalysed by ATP phosphoribosyltransferase: HUG20_17595; ATP phosphoribosyltransferase regulatory subunit: HUG20_17600.
(2) 1-(5-Phospho-D-ribosyl)-ATP <=> Phosphoribosyl-AMP. 1-(5-Phospho-D-ribosyl)-ATP + H2O <=> Phosphoribosyl-AMP + Diphosphate (R04035, EC 3.6.1.31). Catalysed by phosphoribosyl-AMP cyclohydrolase / phosphoribosyl-ATP pyrophosphohydrolase: HUG20_17565.
(3) Phosphoribosyl-AMP <=> 5-(5-Phospho-D-ribosylaminoformimino)-1-(5-phosphoribosyl)-imidazole-4-carboxamide. Phosphoribosyl-AMP + H2O <=> 5-(5-Phospho-D-ribosylaminoformimino)-1-(5-phosphoribosyl)-imidazole-4-carboxamide (R04037, EC 3.5.4.19). Catalysed by phosphoribosyl-AMP cyclohydrolase / phosphoribosyl-ATP pyrophosphohydrolase: HUG20_17565.
(4) 5-(5-Phospho-D-ribosylaminoformimino)-1-(5-phosphoribosyl)-imidazole-4-carboxamide <=> N-(5'-Phospho-D-1'-ribulosylformimino)-5-amino-1-(5''-phospho-D-ribosyl)-4-imidazolecarboxamide (R04640, EC 5.3.1.16). Catalysed by phosphoribosylformimino-5-aminoimidazole carboxamide ribotide isomerase: hisA (HUG20_17575).
(5) N-(5'-Phospho-D-1'-ribulosylformimino)-5-amino-1-(5''-phospho-D-ribosyl)-4-imidazolecarboxamide <=> D-erythro-1-(Imidazol-4-yl)glycerol 3-phosphate. N-(5'-Phospho-D-1'-ribulosylformimino)-5-amino-1-(5''-phospho-D-ribosyl)-4-imidazolecarboxamide + L-Glutamine <=> D-erythro-1-(Imidazol-4-yl)glycerol 3-phosphate + 1-(5'-Phosphoribosyl)-5-amino-4-imidazolecarboxamide + L-Glutamate (R04558, EC 4.3.2.10). Catalysed by imidazole glycerol-phosphate synthase subunit HisF: hisF (HUG20_17570); imidazole glycerol-phosphate synthase subunit HisH: hisH (HUG20_17580).
(6) D-erythro-1-(Imidazol-4-yl)glycerol 3-phosphate <=> 3-(Imidazol-4-yl)-2-oxopropyl phosphate. D-erythro-1-(Imidazol-4-yl)glycerol 3-phosphate <=> 3-(Imidazol-4-yl)-2-oxopropyl phosphate + H2O (R03457, EC 4.2.1.19). Catalysed by imidazoleglycerol-phosphate dehydratase: hisB (HUG20_17585).
